A KEGG organism pathway
Organism: Cutibacterium acnes KPA171202 (Prokaryotes > Bacteria > Actinomycetota > Cutibacterium)
Projected from a reference pathway through KEGG orthologs, so not all of it need apply to this organism.

Reactions
* 1-Acyl-sn-glycerol 3-phosphate => Phosphatidate. Phosphatidate + CoA <=> 1-Acyl-sn-glycerol 3-phosphate + Acyl-CoA (R02241, EC 2.3.1.51). Catalysed by 1-acyl-sn-glycerol-3-phosphate acyltransferase: PPA0724, PPA2237, PPA1360.
* sn-Glycerol 3-phosphate => Glycerol. sn-Glycerol 3-phosphate + H2O <=> Glycerol + Orthophosphate (R00841, EC 3.1.3.21). Catalysed by glycerol-1-phosphatase: PPA1401.
* Glycerol => sn-Glycerol 3-phosphate. ATP + Glycerol <=> ADP + sn-Glycerol 3-phosphate (R00847, EC 2.7.1.30). Catalysed by glycerol kinase: PPA2304.
* Digalactosyl-diacylglycerol => 1,2-Diacyl-3-beta-D-galactosyl-sn-glycerol. Digalactosyl-diacylglycerol + H2O <=> 1,2-Diacyl-3-beta-D-galactosyl-sn-glycerol + D-Galactose (R04470, EC 3.2.1.22). Catalysed by alpha-galactosidase: PPA2057.
* Glycerone => Glycerone phosphate. Phosphoenolpyruvate + Glycerone <=> Pyruvate + Glycerone phosphate (R01012, EC 2.7.1.121). Catalysed by phosphoenolpyruvate---glycerone phosphotransferase subunit DhaK: PPA1947; phosphoenolpyruvate---glycerone phosphotransferase subunit DhaL: PPA1948; phosphoenolpyruvate---glycerone phosphotransferase subunit DhaM: PPA1949.
* D-Glycerate => 2-Phospho-D-glycerate. D-Glycerate + ATP <=> 2-Phospho-D-glycerate + ADP (R08572, EC 2.7.1.165). Catalysed by glycerate 2-kinase: PPA2299.
* Glycerol <=> D-Glyceraldehyde. Glycerol + NADP+ <=> D-Glyceraldehyde + NADPH + H+ (R01041, EC 1.1.1.2). Catalysed by alcohol dehydrogenase (NADP+): PPA1072.

Compounds on the reference map, across all species
UDP-glucose; Acyl-CoA; sn-Glycerol 3-phosphate; D-Glucose 1-phosphate; Glycerone phosphate; Glycerol; Fatty acid; Acyl-[acyl-carrier protein]; Glycerone; 3-Phospho-D-glycerate; D-Glycerate; Phosphatidate; Triacylglycerol; D-Glyceraldehyde; 2-Phospho-D-glycerate; 1,2-Diacyl-sn-glycerol; 1-Acyl-sn-glycerol 3-phosphate; 3-Hydroxypropanal; 1-Acylglycerol; Acyl phosphate; Propane-1,3-diol; 1,2-Diacyl-3-beta-D-galactosyl-sn-glycerol; 3-D-Glucosyl-1,2-diacylglycerol; 2-Acyl-3-O-(beta-D-galactosyl)-sn-glycerol; 1,2-Diacyl-3-[3-(alpha-D-N-acetylneuraminyl)-beta-D-galactosyl]-sn-glycerol; 3-beta-D-Galactosyl-sn-glycerol; Digalactosyl-diacylglycerol; Acyl1-monogalactosyl-diacylglycerol; Diglucosyldiacylglycerol; Glycerophosphoglycoglycerolipid; Lipoteichoic acid; 1,2-Diacyl-3-alpha-D-glucosyl-sn-glycerol; alpha-Kojibiosyldiacylglycerol; UDP-6-sulfoquinovose; Sulfoquinovosyldiacylglycerol; Glycerophosphoglycoglycerolipid; Lipoteichoic acid; 1,2-Diacyl-3-O-[beta-D-galactosyl-(1->6)-beta-D-galactosyl]-sn-glycerol

The pathway described above: Glycerolipid metabolism - Cutibacterium acnes KPA171202
KEGG pathway pac00561
Class: Metabolism > Lipid metabolism

Related pathways
* Glycolysis / Gluconeogenesis; Glycerophospholipid metabolism
